Glycolysis / Gluconeogenesis in Saccharomyces cerevisiae S288C
Subsystem of Results_151015_negative_control_0.25_iMM904_NADcorrected_1127_FTHFLm_g_m_n_c (tlawrence3/Tasmanian-Devil), a genome-scale metabolic model of Saccharomyces cerevisiae S288C. It holds 12 reactions and 27 genes.
The model file names no subsystems; reactions are grouped by the subsystem or pathway that their identifiers have in BiGG, VMH, KEGG or MetaCyc, so a group may be only a fragment of its pathway.

reaction | equation | compartment | EC | gene rule | PMID
Enolase | D Glycerate 2 phosphate ⇌ Phosphoenolpyruvate | cytosol | 4.2.1.11 | ERR2 or ENO1 or ENO2 or ERR1 or ERR3 | -
Pyruvate kinase | Phosphoenolpyruvate → Pyruvate | cytosol | 2.7.1.40 | CDC19 or PYK2 | -
Glucose 6 phosphate isomerase | beta D glucose 6 phosphate ⇌ D Fructose 6 phosphate | cytosol | 5.3.1.9 | PGI1 | -
Phosphofructokinase | D Fructose 6 phosphate → D Fructose 1 6 bisphosphate | cytosol | 2.7.1.11 | PFK1 and PFK2 | -
Fructose-bisphosphatase | D Fructose 1 6 bisphosphate → D Fructose 6 phosphate | cytosol | 3.1.3.11 | FBP1 | -
Glucose-6-phosphate isomerase | D Glucose 6 phosphate ⇌ D Fructose 6 phosphate | cytosol | 5.3.1.9 | PGI1 | -
Glyceraldehyde-3-phosphate dehydrogenase | Glyceraldehyde 3 phosphate ⇌ 3 Phospho D glyceroyl phosphate | cytosol | 1.2.1.12, 1.2.1.59 | TDH1 or TDH2 or TDH3 | -
Phosphoglycerate kinase | 3 Phospho D glycerate ⇌ 3 Phospho D glyceroyl phosphate | cytosol | 2.7.2.3 | PGK1 | -
Glycogen phosphorylase | Glycogen → D Glucose 1 phosphate | cytosol | - | GPH1 | -
Hexokinase (D-glucose:ATP) | D_Glucose → D Glucose 6 phosphate | cytosol | 2.7.1.1, 2.7.1.2 | HXK1 or HXK2 or GLK1 | -
Pyruvate dehydrogenase | Coenzyme_A + Pyruvate → Acetyl_CoA + CO2 | mitochondrion | 1.2.1, 1.2.1.51, 1.2.4.1 | (PDB1 and PDA1) and LAT1 and LPD1 and PDX1 | -
Phosphoglycerate mutase | D Glycerate 2 phosphate ⇌ 3 Phospho D glycerate | cytosol | 5.4.2.1, 5.4.2.11, 5.4.2.12 | GPM1 or GPM2 or GPM3 | -